Pathway: Mismatch repair - Bifidobacterium breve UCC2003
KEGG pathway bbru03430
Organism: Bifidobacterium breve UCC2003 (Prokaryotes > Bacteria > Actinomycetota > Bifidobacterium)
The steps and any description are KEGG's general ones. This genome's genes are matched to them by orthology.
Class: Genetic Information Processing > Replication and repair

## Genes
  ligA (Bbr_0668): NAD-dependent DNA ligase [K01972; EC 6.5.1.2]
  dnaE (Bbr_1296): DNA polymerase III alpha subunit [K02337; EC 2.7.7.7]
  dnaN (Bbr_0002): DNA polymerase III, beta chain [K02338; EC 2.7.7.7]
  Bbr_1127: DNA polymerase III, delta subunit [K02340; EC 2.7.7.7]
  Bbr_0180: DNA polymerase III, delta' subunit [K02341; EC 2.7.7.7]
  dnaQ (Bbr_0637): DNA polymerase III alpha subunit [K02342; EC 2.7.7.7]
  dnaX (Bbr_0141): DNA polymerase III subunit gamma\/tau [K02343; EC 2.7.7.7]
  ssb (Bbr_0255): single-strand DNA-binding protein [K03111]
  Bbr_1466: single-strand DNA-binding protein [K03111]
  xseA (Bbr_1448): Exodeoxyribonuclease VII large subunit [K03601; EC 3.1.11.6]
  xseB (Bbr_1449): Exodeoxyribonuclease VII small subunit [K03602; EC 3.1.11.6]
  Bbr_0506: ATP-dependent DNA helicase, UvrD\/REP family [K03657; EC 5.6.2.4]
  Bbr_0652: DNA-helicase-II-like protein [K03657; EC 5.6.2.4]
  pcrA (Bbr_0884): ATP-dependent DNA helicase pcrA [K03657; EC 5.6.2.4]
  rep (Bbr_1534): ATP-dependent DNA helicase rep [K03657; EC 5.6.2.4]
